One subsystem of Path2Models BMID000000142793, a genome-scale metabolic model of Propionibacterium acnes C1: 3 reactions and 2 genes.
The model assigns no subsystems; reactions are grouped by the KEGG pathway of their KEGG reaction, so a group may be only a fragment of its pathway. Arrows are two-way because the pipeline did not curate directions.

reaction | equation | compartment | EC | gene rule | PMID
3-Hydroxypropionyl-CoA hydro-lyase | H2O + acryloyl-CoA(4-) <-> 3-hydroxypropanoyl-CoA(4-) | intracellular | 4.2.1.116, 4.2.1.17 | PAC1_09700 | -
3-Oxopropanoate:NAD+ oxidoreductase (decarboxylating, CoA-acetylating) | CoA + 3-oxopropanoate + NAD(+) <-> NADH(2-) + CO(2) + acetyl-CoA(4-) | intracellular | 1.2.1.-, 1.2.1.18, 1.2.1.27 | PAC1_02350 | -
3-Oxopropanoate:NADP+ oxidoreductase (decarboxylating, CoA-acetylating) | CO(2) + acetyl-CoA(4-) + NADPH <-> CoA + 3-oxopropanoate + NADP(+) | intracellular | 1.2.1.-, 1.2.1.18 | PAC1_02350 | -

Genes: PAC1_09700, PAC1_02350

Subsystem: beta-Alanine metabolism